Glycerolipid metabolism in Haemophilus influenzae F3047
Subsystem of Path2Models BMID000000141952, a genome-scale metabolic model of Haemophilus influenzae F3047. It holds 5 reactions and 8 genes.
The model assigns no subsystems; reactions are grouped by the KEGG pathway of their KEGG reaction, so a group may be only a fragment of its pathway. Arrows are two-way because the pipeline did not curate directions.

- H(+) + 3-phospho-D-glycerate + ADP <=> D-glycerate + ATP in the intracellular. ATP:(R)-glycerate 3-phosphotransferase (EC 2.7.1.31), encoded by HICON_03640.
- a 1,2-diacylglycerol-3-phosphate + CoA <=> 1-acyl-sn-glycerol 3-phosphate + acyl-CoA in the intracellular. acyl-CoA:1-acyl-sn-glycerol-3-phosphate 2-O-acyltransferase (EC 2.3.1.51), encoded by HICON_06640 or MetaCyc_GJ9O_389_MONOMER.
- CoA + 1-acyl-sn-glycerol 3-phosphate <=> acyl-CoA + sn-glycerol 3-phosphate(2-) in the intracellular. acyl-CoA:sn-glycerol-3-phosphate 1-O-acyltransferase (EC 2.3.1.15), encoded by HICON_06510 or HICON_12070 or MetaCyc_GJ9O_376_MONOMER.
- H(+) + a 1,2-diacylglycerol-3-phosphate + ADP <=> ATP + 1,2-diacyl-sn-glycerol in the intracellular. ATP:1,2-diacylglycerol 3-phosphotransferase (EC 2.7.1.107), encoded by HICON_11390 or MetaCyc_GJ9O_893_MONOMER.
- 1,2-diacyl-sn-glycerol + phosphate <=> a 1,2-diacylglycerol-3-phosphate + H2O in the intracellular. 1,2-diacyl-sn-glycerol 3-phosphate phosphohydrolase (EC 3.1.3.4, 3.1.3.81), encoded by HICON_11390.

Genes: HICON_03640, HICON_06640, MetaCyc_GJ9O_389_MONOMER, HICON_06510, HICON_12070, MetaCyc_GJ9O_376_MONOMER, HICON_11390, MetaCyc_GJ9O_893_MONOMER